A KEGG organism pathway
Organism: Arthrobacter sp. FB24 (Prokaryotes > Bacteria > Actinomycetota > Arthrobacter)
Genes are placed on KEGG's reference pathway by orthology. The organism may not use every step.

## Reactions
- UDP-glucose => UDP-glucuronate. UDP-glucose + H2O + 2 NAD+ <=> UDP-glucuronate + 2 NADH + 2 H+ (R00286, EC 1.1.1.22). Catalysed by UDPglucose 6-dehydrogenase: Arth_1069, Arth_3207.
- L-Ribulose 5-phosphate <=> D-Xylulose 5-phosphate (R05850, EC 5.1.3.4). Catalysed by L-ribulose-5-phosphate 4-epimerase: Arth_0223.
- L-Galactose => L-Galactono-1,4-lactone. L-Galactose + NAD+ <=> L-Galactono-1,4-lactone + NADH + H+ (R07675, EC 1.1.1.122). Catalysed by D-threo-aldose 1-dehydrogenase: Arth_1922.
- D-Glucuronolactone <=> D-Glucarate. D-Glucuronolactone + NAD+ + 2 H2O <=> D-Glucarate + NADH + H+ (R02957, EC 1.2.1.3). Catalysed by aldehyde dehydrogenase (NAD+): Arth_1894, Arth_2001, Arth_2364, Arth_3592.
- D-Glucarate <=> 5-Dehydro-4-deoxy-D-glucarate. D-Glucarate <=> 5-Dehydro-4-deoxy-D-glucarate + H2O (R02752, EC 4.2.1.40). Catalysed by glucarate dehydratase: Arth_0479.
- 5-Dehydro-4-deoxy-D-glucarate <=> 2,5-Dioxopentanoate. 5-Dehydro-4-deoxy-D-glucarate <=> 2,5-Dioxopentanoate + H2O + CO2 (R02279, EC 4.2.1.41). Catalysed by 5-dehydro-4-deoxyglucarate dehydratase: Arth_0037, Arth_3337.
- 2,5-Dioxopentanoate <=> 2-Oxoglutarate. 2,5-Dioxopentanoate + NADP+ + H2O <=> 2-Oxoglutarate + NADPH + H+ (R00264, EC 1.2.1.26, 1.2.1.3). Catalysed by aldehyde dehydrogenase (NAD+): Arth_1894, Arth_2001, Arth_2364, Arth_3592; 2,5-dioxopentanoate dehydrogenase: Arth_0036.
- D-Glucarate <=> 2-Dehydro-3-deoxy-D-glucarate. D-Glucarate <=> 2-Dehydro-3-deoxy-D-glucarate + H2O (R08056, EC 4.2.1.40). Catalysed by glucarate dehydratase: Arth_0479.
- D-Galacturonate => D-Galactaro-1,5-lactone. D-Galacturonate + NAD+ <=> D-Galactaro-1,5-lactone + NADH + H+ (R10841, EC 1.1.1.203). Catalysed by uronate dehydrogenase: Arth_0483.
- D-Galactarate <=> 5-Dehydro-4-deoxy-D-glucarate. D-Galactarate <=> 5-Dehydro-4-deoxy-D-glucarate + H2O (R05608, EC 4.2.1.42). Catalysed by L-talarate/galactarate dehydratase: Arth_0032.

The pathway described above: Ascorbate and aldarate metabolism - Arthrobacter sp. FB24
KEGG pathway art00053
Class: Metabolism > Carbohydrate metabolism
